Organism: Mus musculus
Category: Metabolite Pathway / Metabolic

Summary
A triglyceride (TG, triacylglycerol, TAG, or triacylglyceride) is an ester derived from glycerol and three fatty acids. Triglycerides are the main constituents of body fat in humans and other animals, as well as vegetable fat. They are also present in the blood to enable the bidirectional transference of adipose fat and blood glucose from the liver, and are a major component of human skin oils (Wikipedia). De novo biosynthesis of triglycerides is also known as the phosphatidic acid pathway, and it is mainly associated with the liver and adipose tissue. All membrane-localized enzymes are coloured dark green in the image. First, dihydroxyacetone phosphate (or glycerone phosphate) from glycolysis is used by the cytosolic enzyme glycerol-3-phosphate dehydrogenase [NAD(+)] to synthesize sn-glycerol 3-phosphate. Second, the mitochondrial outer membrane enzyme glycerol-3-phosphate acyltransferase esterifies an acyl-group to the sn-1 position of sn-glycerol 3-phosphate to form 1-acyl-sn-glycerol 3-phosphate (lysophosphatidic acid or LPA). The next three steps are localized to the endoplasmic reticulum membrane. The enzyme 1-acyl-sn-glycerol-3-phosphate acyltransferase converts LPA into phosphatidic acid (1,2-diacyl-sn-glycerol 3-phosphate) by esterifying an acyl-group to the sn-2 position of the glycerol backbone. Next, magnesium-dependent phosphatidate phosphatase catalyzes the conversion of phosphatidic acid into diacylglycerol. Last, the enzyme diacylglycerol O-acyltransferase synthesizes triacylglycerol from diacylglycerol and a fatty acyl-CoA.

Steps
1. NADH + Dihydroxyacetone phosphate + Hydrogen Ion => NAD + Glycerol 3-phosphate; catalyst: Glycerol-3-phosphate dehydrogenase [NAD(+)], cytoplasmic (Gpd1)
2. Linoleoyl-CoA + Glycerol 3-phosphate => Coenzyme A + LPA(18:2(9Z,12Z)/0:0); catalyst: Glycerol-3-phosphate acyltransferase 1, mitochondrial (Gpam)
3. Transport: LPA(18:2(9Z,12Z)/0:0) [Mitochondrial Outer Membrane] => LPA(18:2(9Z,12Z)/0:0) [Endoplasmic Reticulum Membrane]
4. LPA(18:2(9Z,12Z)/0:0) + Adrenoyl-CoA => Coenzyme A + PA(18:2(9Z,12Z)/22:4(7Z,10Z,13Z,16Z)); catalyst: 1-acyl-sn-glycerol-3-phosphate acyltransferase beta (Agpat2)
5. PA(18:2(9Z,12Z)/22:4(7Z,10Z,13Z,16Z)) + Water => DG(18:2(9Z,12Z)/22:4(7Z,10Z,13Z,16Z)/0:0) + Phosphate; catalyst: Phosphatidate phosphatase LPIN1 (Lpin1)
6. Tetracosanoyl-CoA + DG(18:2(9Z,12Z)/22:4(7Z,10Z,13Z,16Z)/0:0) => Coenzyme A + TG(18:2(9Z,12Z)/22:4(7Z,10Z,13Z,16Z)/24:0); catalyst: Diacylglycerol O-acyltransferase 1 (Dgat1)

Linked pathways
Glycolysis via Dihydroxyacetone phosphate

Proteins
Diacylglycerol O-acyltransferase 1 (Dgat1, Q9Z2A7); Glycerol-3-phosphate acyltransferase 1, mitochondrial (Gpam, Q61586); Phosphatidate phosphatase LPIN1 (Lpin1, Q91ZP3); 1-acyl-sn-glycerol-3-phosphate acyltransferase beta (Agpat2, Q8K3K7); Glycerol-3-phosphate dehydrogenase [NAD(+)], cytoplasmic (Gpd1, P13707)

Metabolites
Adrenoyl-CoA; Coenzyme A; DG(18:2(9Z,12Z)/22:4(7Z,10Z,13Z,16Z)/0:0); Dihydroxyacetone phosphate; Glycerol 3-phosphate; Hydrogen Ion; LPA(18:2(9Z,12Z)/0:0); Linoleoyl-CoA; NAD; NADH; PA(18:2(9Z,12Z)/22:4(7Z,10Z,13Z,16Z)); Phosphate; TG(18:2(9Z,12Z)/22:4(7Z,10Z,13Z,16Z)/24:0); Tetracosanoyl-CoA; Water

References
PMID 8944226, PMID 3027100, PMID 3755721, PMID 3015943, PMID 11792863, PMID 11138012, PMID 16141072

Pathway: De Novo Triacylglycerol Biosynthesis TG(18:2(9Z,12Z)/22:4(7Z,10Z,13Z,16Z)/24:0) (SMP0066840, PW067850)